TCA cycle V (2-oxoglutarate synthase) in an organism or community that the file does not name
Subsystem of output_pathwaytools_HS (PaulineGHG/aucomana), a genome-scale metabolic model of an organism or community that the file does not name. It holds 8 reactions and 15 genes.

1. fumarate hydratase
   (S)-malate <=> H2O + fumarate  (cytosol)
   Genes: (EcHS_A4363) or (EcHS_A1686) or (EcHS_A1687)

2. fumarate reductase, iron-sulfur protein
   an electron-transfer quinone + succinate <=> an electron-transfer quinol + fumarate  (cytosol)
   Genes: (EcHS_A4398) or (EcHS_A0772) or (EcHS_A4397)

3. malate dehydrogenase (oxaloacetate-decarboxylating)
   (S)-malate + NAD+ <=> oxaloacetate + NADH + H+  (cytosol)
   Genes: (EcHS_A3425) or (EcHS_A0856) or (EcHS_A1564)

4. citrate (Si)-synthase
   acetyl-CoA + H2O + oxaloacetate => citrate + CoA + H+  (cytosol)
   Genes: EcHS_A0768

5. aconitate hydratase 1
   citrate <=> cis-aconitate + H2O  (cytosol)
   Genes: (EcHS_A1387) or (EcHS_A0122)

6. cis-aconitate hydratase
   cis-aconitate + H2O <=> D-threo-isocitrate  (cytosol)
   Genes: (EcHS_A1387) or (EcHS_A0122)

7. isocitrate dehydrogenase, NADP-dependent
   D-threo-isocitrate + NADP+ <=> 2-oxoglutarate + NADPH + CO2  (cytosol)
   Genes: EcHS_A1256

8. succinate-CoA ligase
   succinate + CoA + ATP <=> succinyl-CoA + ADP + phosphate  (cytosol)
   Genes: (EcHS_A0775) or (EcHS_A0776)